De Novo Triacylglycerol Biosynthesis TG(a-25:0/18:0/18:0) (SMP0038945, PW039849)

Organism: Homo sapiens
Category: Metabolic

Description:
A triglyceride (TG, triacylglycerol, TAG, or triacylglyceride) is an ester derived from glycerol and three fatty acids. Triglycerides are the main constituents of body fat in humans and other animals, as well as vegetable fat. They are also present in the blood to enable the bidirectional transference of adipose fat and blood glucose from the liver, and are a major component of human skin oils. (Wikipedia) De novo biosynthesis of triglycerides is also known as the phosphatidic acid pathway, and it is mainly associated with the liver and adipose tissue. All membrane-localized enzymes are coloured dark green in the image. First, dihydroxyacetone phosphate (or glycerone phosphate) from glycolysis is used by the cytosolic enzyme glycerol-3-phosphate dehydrogenase [NAD(+)] to synthesize sn-glycerol 3-phosphate. Second, the mitochondrial outer membrane enzyme glycerol-3-phosphate acyltransferase esterifies an acyl-group to the sn-1 position of sn-glycerol 3-phosphate to form 1-acyl-sn-glycerol 3-phosphate (lysophosphatidic acid or LPA). The next three steps are localized to the endoplasmic reticulum membrane. The enzyme 1-acyl-sn-glycerol-3-phosphate acyltransferase converts LPA into phosphatidic acid (1,2-diacyl-sn-glycerol 3-phosphate) by esterifying an acyl-group to the sn-2 position of the glycerol backbone. Next, magnesium-dependent phosphatidate phosphatase catalyzes the conversion of phosphatidic acid into diacylglycerol. Last, the enzyme diacylglycerol O-acyltransferase synthesizes triacylglycerol from diacylglycerol and a fatty acyl-CoA.

Reactions:
1. NADH + Dihydroxyacetone phosphate + Hydrogen Ion => NAD + Glycerol 3-phosphate; catalyst: Glycerol-3-phosphate dehydrogenase [NAD(+)], cytoplasmic (GPD1)
2. Anteisopentacosanoyl-CoA + Glycerol 3-phosphate => Coenzyme A + LPA(a-25:0/0:0); catalyst: Glycerol-3-phosphate acyltransferase 1, mitochondrial (GPAM)
3. LPA(a-25:0/0:0) + Stearoyl-CoA => Coenzyme A + PA(a-25:0/18:0); catalyst: 1-acyl-sn-glycerol-3-phosphate acyltransferase alpha (AGPAT1)
4. Water + PA(a-25:0/18:0) => DG(a-25:0/18:0/0:0) + Phosphate; catalyst: Phosphatidate phosphatase LPIN1 (LPIN1)
5. DG(a-25:0/18:0/0:0) + Stearoyl-CoA => Coenzyme A + TG(a-25:0/18:0/18:0); catalyst: Diacylglycerol O-acyltransferase 1 (DGAT1)

Linked pathways:
Glycolysis via Dihydroxyacetone phosphate

Proteins:
Glycerol-3-phosphate acyltransferase 1, mitochondrial (GPAM, Q9HCL2); Glycerol-3-phosphate dehydrogenase [NAD(+)], cytoplasmic (GPD1, P21695); 1-acyl-sn-glycerol-3-phosphate acyltransferase alpha (AGPAT1, Q99943); Diacylglycerol O-acyltransferase 1 (DGAT1, O75907); Phosphatidate phosphatase LPIN1 (LPIN1, Q14693)

Metabolites:
Anteisopentacosanoyl-CoA; Coenzyme A; DG(a-25:0/18:0/0:0); Dihydroxyacetone phosphate; Glycerol 3-phosphate; Hydrogen Ion; LPA(a-25:0/0:0); NAD; NADH; PA(a-25:0/18:0); Phosphate; Stearoyl-CoA; TG(a-25:0/18:0/18:0); Water

References:
PMID 18238778, PMID 21873652, PMID 16214399, PMID 8944226, PMID 24549054, PMID 7772607, PMID 14702039, PMID 17974005